Fatty acid synthesis in Escherichia coli DEC15C
Subsystem of AGORA2 Escherichia coli DEC15C, a genome-scale metabolic model of Escherichia coli DEC15C, version 2.01. It holds 133 reactions and 15 genes.

- 10-methyl-trans-undec-2-enoyl-ACP + H+ + NADH -> 10-methyl-undecanoyl-ACP + NAD+ in the cytosol. 10-methyl-trans-undec-2-enoyl-ACPNAD+ oxidoreductase (A-specific) (EC 1.3.1.9), encoded by BE64_RS17260. MetaNetX MNXR27722.
- 10-methyl-undecanoyl-ACP + H+ + Malonyl-[acyl-carrier protein] -> 12-methyl-3-oxo-tridecanoyl-ACP + acyl carrier protein + CO2 in the cytosol. 10-methyl-undecanoyl-ACPmalonyl-[acyl-carrier-protein] C-acyltransferase (decarboxylating) (EC 2.3.1.41), encoded by BE64_RS18380 and BE64_RS18360. MetaNetX MNXR47572.
- 12-methyl-3-oxo-tridecanoyl-ACP + H+ + NADPH <-> 12-methyl-3-hydroxy-tridecanoyl-ACP + NADP+ in the cytosol. 12-methyl-3-oxo-tridecanoyl-ACPNADP+ oxidoreductase (EC 1.1.1.100), encoded by BE64_RS01695 or BE64_RS18370. MetaNetX MNXR27700.
- acyl carrier protein + CO2 + H2O + Myristoyl-ACP (n-C14:0ACP) + 2 NADP+ -> Dodecanoyl-ACP (n-C12:0ACP) + 3 H+ + Malonyl-[acyl-carrier protein] + 2 NADPH in the cytosol. Fatty-acyl-ACP synthase (n-C14:0ACP), reversed, no gene assigned. MetaNetX MNXR55397.
- Dodecanoyl-ACP (n-C12:0ACP) + H+ + Malonyl-[acyl-carrier protein] -> 3-Oxotetradecanoyl-[acyl-carrier protein] + acyl carrier protein + CO2 in the cytosol. 3-oxoacyl-[acyl-carrier-protein] synthase (n-C14:0) (EC 2.3.1.41), encoded by (BE64_RS18360 and BE64_RS18380) or BE64_RS11580. MetaNetX MNXR81382.
- 3-Oxotetradecanoyl-[acyl-carrier protein] + H+ + NADPH <-> (R)-3-Hydroxytetradecanoyl-[acyl-carrier protein] + NADP+ in the cytosol. 3-oxoacyl-[acyl-carrier-protein] reductase (n-C14:0) (EC 1.1.1.100), encoded by BE64_RS18370 or BE64_RS01695. MetaNetX MNXR68185.
- (R)-3-Hydroxytetradecanoyl-[acyl-carrier protein] -> H2O + trans-Tetradec-2-enoyl-[acyl-carrier protein] in the cytosol. 3-hydroxyacyl-[acyl-carrier-protein] dehydratase (n-C14:0) (EC 4.2.1.59), no gene assigned. MetaNetX MNXR68170.
- H+ + NADH + trans-Tetradec-2-enoyl-[acyl-carrier protein] -> Myristoyl-ACP (n-C14:0ACP) + NAD+ in the cytosol. enoyl-[acyl-carrier-protein] reductase (NADH) (n-C14:0) (EC 1.3.1.9), encoded by BE64_RS17260. MetaNetX MNXR68773.
- H+ + Malonyl-[acyl-carrier protein] + Myristoyl-ACP (n-C14:0ACP) -> 3-Oxohexadecanoyl-[acyl-carrier protein] + acyl carrier protein + CO2 in the cytosol. 3-oxoacyl-[acyl-carrier-protein] synthase (n-C16:0) (EC 2.3.1.41), encoded by (BE64_RS18380 and BE64_RS18360) or BE64_RS11580. MetaNetX MNXR81383.
- 3-Oxohexadecanoyl-[acyl-carrier protein] + H+ + NADPH <-> R-3-hydroxypalmitoyl-[acyl-carrier protein] + NADP+ in the cytosol. 3-oxoacyl-[acyl-carrier-protein] reductase (n-C16:0) (EC 1.1.1.100), encoded by BE64_RS01695 or BE64_RS18370. MetaNetX MNXR68186.
- R-3-hydroxypalmitoyl-[acyl-carrier protein] -> H2O + trans-Hexadec-2-enoyl-[acyl-carrier protein] in the cytosol. 3-hydroxyacyl-[acyl-carrier-protein] dehydratase (n-C16:0) (EC 4.2.1.59), no gene assigned. MetaNetX MNXR68172.
- H+ + NADH + trans-Hexadec-2-enoyl-[acyl-carrier protein] -> NAD+ + Palmitoyl-ACP (n-C16:0ACP) in the cytosol. enoyl-[acyl-carrier-protein] reductase (NADH) (n-C16:0) (EC 1.3.1.9), encoded by BE64_RS17260. MetaNetX MNXR74372.
- H+ + Malonyl-[acyl-carrier protein] + Palmitoyl-ACP (n-C16:0ACP) -> 3-Oxooctadecanoyl-[acyl-carrier protein] + acyl carrier protein + CO2 in the cytosol. 3-oxoacyl-[acyl-carrier-protein] synthase (n-C18:0) (EC 2.3.1.41), encoded by BE64_RS18360 and BE64_RS18380. MetaNetX MNXR79893.
- 3-Oxooctadecanoyl-[acyl-carrier protein] + H+ + NADPH <-> (R)-3-Hydroxyoctadecanoyl-[acyl-carrier protein] + NADP+ in the cytosol. 3-oxoacyl-[acyl-carrier-protein] reductase (n-C18:0) (EC 1.1.1.100), encoded by BE64_RS18370 or BE64_RS01695. MetaNetX MNXR27735.
- (R)-3-Hydroxyoctadecanoyl-[acyl-carrier protein] -> H2O + trans-octadec-2-enoyl-[acyl-carrier protein] in the cytosol. 3-hydroxyacyl-[acyl-carrier-protein] dehydratase (n-C18:0) (EC 4.2.1.59), no gene assigned. MetaNetX MNXR27736.
- H+ + NADH + trans-octadec-2-enoyl-[acyl-carrier protein] -> NAD+ + Octadecanoyl-ACP (n-C18:0ACP) in the cytosol. enoyl-[acyl-carrier-protein] reductase (NADH) (n-C18:0) (EC 1.3.1.9), encoded by BE64_RS17260. MetaNetX MNXR27738.
- H+ + Malonyl-[acyl-carrier protein] + Octanoyl-ACP (n-C8:0ACP) -> 3-Oxodecanoyl-[acyl-carrier protein] + acyl carrier protein + CO2 in the cytosol. 3-oxoacyl-[acyl-carrier-protein] synthase (n-C10:0) (EC 2.3.1.41), encoded by (BE64_RS18380 and BE64_RS18360) or BE64_RS11580. MetaNetX MNXR81380.
- 3-Oxodecanoyl-[acyl-carrier protein] + H+ + NADPH <-> (R)-3-Hydroxydecanoyl-[acyl-carrier protein] + NADP+ in the cytosol. 3-oxoacyl-[acyl-carrier-protein] reductase (n-C10:0) (EC 1.1.1.100), encoded by BE64_RS01695 or BE64_RS18370. MetaNetX MNXR68183.
- (R)-3-Hydroxydecanoyl-[acyl-carrier protein] -> H2O + trans-Dec-2-enoyl-[acyl-carrier protein] in the cytosol. 3-hydroxyacyl-[acyl-carrier-protein] dehydratase (n-C10:0) (EC 4.2.1.59), no gene assigned. MetaNetX MNXR68167.
- H+ + NADH + trans-Dec-2-enoyl-[acyl-carrier protein] -> Decanoyl-ACP (n-C10:0ACP) + NAD+ in the cytosol. enoyl-[acyl-carrier-protein] reductase (NADH) (n-C10:0) (EC 1.3.1.9), encoded by BE64_RS17260. MetaNetX MNXR68768.
- Decanoyl-ACP (n-C10:0ACP) + H+ + Malonyl-[acyl-carrier protein] -> 3-Oxododecanoyl-[acyl-carrier protein] + acyl carrier protein + CO2 in the cytosol. 3-oxoacyl-[acyl-carrier-protein] synthase (n-C12:0) (EC 2.3.1.41), encoded by (BE64_RS18380 and BE64_RS18360) or BE64_RS11580. MetaNetX MNXR81381.
- 3-Oxododecanoyl-[acyl-carrier protein] + H+ + NADPH <-> (R)-3-Hydroxydodecanoyl-[acyl-carrier protein] + NADP+ in the cytosol. 3-oxoacyl-[acyl-carrier-protein] reductase (n-C12:0) (EC 1.1.1.100), encoded by BE64_RS18370 or BE64_RS01695. MetaNetX MNXR68184.
- (R)-3-Hydroxydodecanoyl-[acyl-carrier protein] -> H2O + trans-Dodec-2-enoyl-[acyl-carrier protein] in the cytosol. 3-hydroxyacyl-[acyl-carrier-protein] dehydratase (n-C12:0) (EC 4.2.1.59), no gene assigned. MetaNetX MNXR68168.
- H+ + NADH + trans-Dodec-2-enoyl-[acyl-carrier protein] -> Dodecanoyl-ACP (n-C12:0ACP) + NAD+ in the cytosol. enoyl-[acyl-carrier-protein] reductase (NADH) (n-C12:0) (EC 1.3.1.9), encoded by BE64_RS17260. MetaNetX MNXR68770.
- 10-methyl-dodecanoyl-ACP + H+ + Malonyl-[acyl-carrier protein] -> 12-methyl-3-oxo-tetra-decanoyl-ACP + acyl carrier protein + CO2 in the cytosol. 10-methyl-dodecanoyl-ACPmalonyl-[acyl-carrier-protein] C-acyltransferase (decarboxylating) (EC 2.3.1.41), encoded by BE64_RS18360 and BE64_RS18380. MetaNetX MNXR47558.
- 12-methyl-3-oxo-tetra-decanoyl-ACP + H+ + NADPH <-> 12-methyl-3-hydroxy-tetra-decanoyl-ACP + NADP+ in the cytosol. 12-methyl-3-oxo-tetra-decanoyl-ACPNADP+ oxidoreductase (EC 1.1.1.100), encoded by BE64_RS18370 or BE64_RS01695. MetaNetX MNXR27650.
- 12-methyl-3-hydroxy-tetra-decanoyl-ACP -> 12-methyl-trans-tetra-dec-2-enoyl-ACP + H2O in the cytosol. 12-methyl-3-hydroxy-tetra-decanoyl-ACP hydro-lyase (EC 4.2.1.59), no gene assigned. MetaNetX MNXR27651.
- 12-methyl-trans-tetra-dec-2-enoyl-ACP + H+ + NADH -> 12-methyl-tetra-decanoyl-ACP + NAD+ in the cytosol. 12-methyl-trans-tetra-dec-2-enoyl-ACPNAD+ oxidoreductase (A-specific) (EC 1.3.1.9), encoded by BE64_RS17260. MetaNetX MNXR27711.
- 12-methyl-tetra-decanoyl-ACP + H+ + Malonyl-[acyl-carrier protein] -> 14-methyl-3-oxo-hexa-decanoyl-ACP + acyl carrier protein + CO2 in the cytosol. 12-methyl-tetra-decanoyl-ACPmalonyl-[acyl-carrier-protein] C-acyltransferase (decarboxylating) (EC 2.3.1.41), encoded by BE64_RS18360 and BE64_RS18380. MetaNetX MNXR47559.
- 14-methyl-3-oxo-hexa-decanoyl-ACP + H+ + NADPH <-> 14-methyl-3-hydroxy-hexa-decanoyl-ACP + NADP+ in the cytosol. 14-methyl-3-oxo-hexa-decanoyl-ACPNADP+ oxidoreductase (EC 1.1.1.100), encoded by BE64_RS18370 or BE64_RS01695. MetaNetX MNXR27654.
- 14-methyl-3-hydroxy-hexa-decanoyl-ACP -> 14-methyl-trans-hexa-dec-2-enoyl-ACP + H2O in the cytosol. 14-methyl-3-hydroxy-hexa-decanoyl-ACP hydro-lyase (EC 4.2.1.59), no gene assigned. MetaNetX MNXR27655.
- 14-methyl-trans-hexa-dec-2-enoyl-ACP + H+ + NADH -> 14-methyl-hexa-decanoyl-ACP + NAD+ in the cytosol. 14-methyl-trans-hexa-dec-2-enoyl-ACPNAD+ oxidoreductase (A-specific) (EC 1.3.1.9), encoded by BE64_RS17260. MetaNetX MNXR27712.
- 11-methyl-dodecanoyl-ACP + H+ + Malonyl-[acyl-carrier protein] -> 13-methyl-3-oxo-tetra-decanoyl-ACP + acyl carrier protein + CO2 in the cytosol. 11-methyl-dodecanoyl-ACPmalonyl-[acyl-carrier-protein] C-acyltransferase (decarboxylating) (EC 2.3.1.41), encoded by BE64_RS18380 and BE64_RS18360. MetaNetX MNXR47565.
- 13-methyl-3-oxo-tetra-decanoyl-ACP + H+ + NADPH <-> 13-methyl-3-hydroxy-tetra-decanoyl-ACP + NADP+ in the cytosol. 13-methyl-3-oxo-tetra-decanoyl-ACPNADP+ oxidoreductase (EC 1.1.1.100), encoded by BE64_RS01695 or BE64_RS18370. MetaNetX MNXR27675.
- 13-methyl-3-hydroxy-tetra-decanoyl-ACP -> 13-methyl-trans-tetra-dec-2-enoyl-ACP + H2O in the cytosol. 13-methyl-3-hydroxy-tetra-decanoyl-ACP hydro-lyase (EC 4.2.1.59), no gene assigned. MetaNetX MNXR27676.
- 13-methyl-trans-tetra-dec-2-enoyl-ACP + H+ + NADH -> 13-methyl-tetra-decanoyl-ACP + NAD+ in the cytosol. 13-methyl-trans-tetra-dec-2-enoyl-ACPNAD+ oxidoreductase (A-specific) (EC 1.3.1.9), encoded by BE64_RS17260. MetaNetX MNXR27717.
- 13-methyl-tetra-decanoyl-ACP + H+ + Malonyl-[acyl-carrier protein] -> 15-methyl-3-oxo-hexa-decanoyl-ACP + acyl carrier protein + CO2 in the cytosol. 13-methyl-tetra-decanoyl-ACPmalonyl-[acyl-carrier-protein] C-acyltransferase (decarboxylating) (EC 2.3.1.41), encoded by BE64_RS18380 and BE64_RS18360. MetaNetX MNXR47566.
- 15-methyl-3-oxo-hexa-decanoyl-ACP + H+ + NADPH <-> 15-methyl-3-hydroxy-hexa-decanoyl-ACP + NADP+ in the cytosol. 15-methyl-3-oxo-hexa-decanoyl-ACPNADP+ oxidoreductase (EC 1.1.1.100), encoded by BE64_RS01695 or BE64_RS18370. MetaNetX MNXR27679.
- 15-methyl-3-hydroxy-hexa-decanoyl-ACP -> 15-methyl-trans-hexa-dec-2-enoyl-ACP + H2O in the cytosol. 15-methyl-3-hydroxy-hexa-decanoyl-ACP hydro-lyase (EC 4.2.1.59), no gene assigned. MetaNetX MNXR27680.
- 15-methyl-trans-hexa-dec-2-enoyl-ACP + H+ + NADH -> 15-methyl-hexa-decanoyl-ACP + NAD+ in the cytosol. 15-methyl-trans-hexa-dec-2-enoyl-ACPNAD+ oxidoreductase (A-specific) (EC 1.3.1.9), encoded by BE64_RS17260. MetaNetX MNXR27718.
- 12-methyl-tridecanoyl-ACP + H+ + Malonyl-[acyl-carrier protein] -> 14-methyl-3-oxo-pentadecanoyl-ACP + acyl carrier protein + CO2 in the cytosol. 12-methyl-tridecanoyl-ACPmalonyl-[acyl-carrier-protein] C-acyltransferase (decarboxylating) (EC 2.3.1.41), encoded by BE64_RS18380 and BE64_RS18360. MetaNetX MNXR47573.
- 14-methyl-3-oxo-pentadecanoyl-ACP + H+ + NADPH <-> 14-methyl-3-hydroxy-pentadecanoyl-ACP + NADP+ in the cytosol. 14-methyl-3-oxo-pentadecanoyl-ACPNADP+ oxidoreductase (EC 1.1.1.100), encoded by BE64_RS18370 or BE64_RS01695. MetaNetX MNXR27704.
- 2-methylpropionyl-ACP,isobutyryl-ACP + H+ + Malonyl-[acyl-carrier protein] -> 4-methyl-3-oxo-pentanoyl-ACP + acyl carrier protein + CO2 in the cytosol. 2-methylpropionyl-ACPmalonyl-[acyl-carrier-protein] C-acyltransferase (decarboxylating) (EC 2.3.1.41), encoded by BE64_RS18380 and BE64_RS18360. MetaNetX MNXR47568.
- 4-methyl-3-oxo-pentanoyl-ACP + H+ + NADPH <-> 4-methyl-3-hydroxy-pentanoyl-ACP + NADP+ in the cytosol. 4-methyl-3-oxo-pentanoyl-ACPNADP+ oxidoreductase (EC 1.1.1.100), encoded by BE64_RS18370 or BE64_RS01695. MetaNetX MNXR27684.
- 3-methylbutanoyl-ACP,isovaleryl-ACP + H+ + Malonyl-[acyl-carrier protein] -> 5-methyl-3-oxo-hexanoyl-ACP + acyl carrier protein + CO2 in the cytosol. 3-methylbutanoyl-ACPmalonyl-[acyl-carrier-protein] C-acyltransferase (decarboxylating) (EC 2.3.1.41), encoded by BE64_RS18380 and BE64_RS18360. MetaNetX MNXR47561.
- 5-methyl-3-oxo-hexanoyl-ACP + H+ + NADPH <-> 5-methyl-3-hydroxy-hexanoyl-ACP + NADP+ in the cytosol. 5-methyl-3-oxo-hexanoyl-ACPNADP+ oxidoreductase (EC 1.1.1.100), encoded by BE64_RS18370 or BE64_RS01695. MetaNetX MNXR27659.
- 5-methyl-3-hydroxy-hexanoyl-ACP -> 5-methyl-trans-hex-2-enoyl-ACP + H2O in the cytosol. 5-methyl-3-hydroxy-hexanoyl-ACP hydro-lyase (EC 4.2.1.59), no gene assigned. MetaNetX MNXR27660.
- 5-methyl-trans-hex-2-enoyl-ACP + H+ + NADH -> 5-methyl-hexanoyl-ACP + NAD+ in the cytosol. 5-methyl-trans-hex-2-enoyl-ACPNAD+ oxidoreductase (A-specific) (EC 1.3.1.9), encoded by BE64_RS17260. MetaNetX MNXR27713.
- 5-methyl-hexanoyl-ACP + H+ + Malonyl-[acyl-carrier protein] -> 7-methyl-3-oxo-octanoyl-ACP + acyl carrier protein + CO2 in the cytosol. 5-methyl-hexanoyl-ACPmalonyl-[acyl-carrier-protein] C-acyltransferase (decarboxylating) (EC 2.3.1.41), encoded by BE64_RS18380 and BE64_RS18360. MetaNetX MNXR47562.
- 7-methyl-3-oxo-octanoyl-ACP + H+ + NADPH <-> 7-methyl-3-hydroxy-octanoyl-ACP + NADP+ in the cytosol. 7-methyl-3-oxo-octanoyl-ACPNADP+ oxidoreductase (EC 1.1.1.100), encoded by BE64_RS01695 or BE64_RS18370. MetaNetX MNXR27663.
- 7-methyl-3-hydroxy-octanoyl-ACP -> 7-methyl-trans-oct-2-enoyl-ACP + H2O in the cytosol. 7-methyl-3-hydroxy-octanoyl-ACP hydro-lyase (EC 4.2.1.59), no gene assigned. MetaNetX MNXR27664.
- 7-methyl-trans-oct-2-enoyl-ACP + H+ + NADH -> 7-methyl-octanoyl-ACP + NAD+ in the cytosol. 7-methyl-trans-oct-2-enoyl-ACPNAD+ oxidoreductase (A-specific) (EC 1.3.1.9), encoded by BE64_RS17260. MetaNetX MNXR27714.
- 7-methyl-octanoyl-ACP + H+ + Malonyl-[acyl-carrier protein] -> 9-methyl-3-oxo-decanoyl-ACP + acyl carrier protein + CO2 in the cytosol. 7-methyl-octanoyl-ACPmalonyl-[acyl-carrier-protein] C-acyltransferase (decarboxylating) (EC 2.3.1.41), encoded by BE64_RS18360 and BE64_RS18380. MetaNetX MNXR47563.
- 9-methyl-3-oxo-decanoyl-ACP + H+ + NADPH <-> 9-methyl-3-hydroxy-decanoyl-ACP + NADP+ in the cytosol. 9-methyl-3-oxo-decanoyl-ACPNADP+ oxidoreductase (EC 1.1.1.100), encoded by BE64_RS18370 or BE64_RS01695. MetaNetX MNXR27667.
- 9-methyl-3-hydroxy-decanoyl-ACP -> 9-methyl-trans-dec-2-enoyl-ACP + H2O in the cytosol. 9-methyl-3-hydroxy-decanoyl-ACP hydro-lyase (EC 4.2.1.59), no gene assigned. MetaNetX MNXR27668.
- 9-methyl-trans-dec-2-enoyl-ACP + H+ + NADH -> 9-methyl-decanoyl-ACP + NAD+ in the cytosol. 9-methyl-trans-dec-2-enoyl-ACPNAD+ oxidoreductase (A-specific) (EC 1.3.1.9), encoded by BE64_RS17260. MetaNetX MNXR27715.
- 9-methyl-decanoyl-ACP + H+ + Malonyl-[acyl-carrier protein] -> 11-methyl-3-oxo-dodecanoyl-ACP + acyl carrier protein + CO2 in the cytosol. 9-methyl-decanoyl-ACPmalonyl-[acyl-carrier-protein] C-acyltransferase (decarboxylating) (EC 2.3.1.41), encoded by BE64_RS18360 and BE64_RS18380. MetaNetX MNXR47564.
- 11-methyl-3-oxo-dodecanoyl-ACP + H+ + NADPH <-> 11-methyl-3-hydroxy-dodecanoyl-ACP + NADP+ in the cytosol. 11-methyl-3-oxo-dodecanoyl-ACPNADP+ oxidoreductase (EC 1.1.1.100), encoded by BE64_RS18370 or BE64_RS01695. MetaNetX MNXR27671.
- 11-methyl-3-hydroxy-dodecanoyl-ACP -> 11-methyl-trans-dodec-2-enoyl-ACP + H2O in the cytosol. 11-methyl-3-hydroxy-dodecanoyl-ACP hydro-lyase (EC 4.2.1.59), no gene assigned. MetaNetX MNXR27672.
- 11-methyl-trans-dodec-2-enoyl-ACP + H+ + NADH -> 11-methyl-dodecanoyl-ACP + NAD+ in the cytosol. 11-methyl-trans-dodec-2-enoyl-ACPNAD+ oxidoreductase (A-specific) (EC 1.3.1.9), encoded by BE64_RS17260. MetaNetX MNXR27716.
- 2-methylbutanoyl-ACP,2-methylbutyryl-ACP + H+ + Malonyl-[acyl-carrier protein] -> 4-methyl-3-oxo-hexanoyl-ACP + acyl carrier protein + CO2 in the cytosol. 4-methyl-3-oxo-hexanoyl-ACPmalonyl-[acyl-carrier-protein] C-acyltransferase (decarboxylating) (EC 2.3.1.41), encoded by BE64_RS18360 and BE64_RS18380. MetaNetX MNXR47554.
- 4-methyl-3-oxo-hexanoyl-ACP + H+ + NADPH <-> 4-methyl-3-hydroxy-hexanoyl-ACP + NADP+ in the cytosol. 4-methyl-3-oxo-hexanoyl-ACPNADP+ oxidoreductase (EC 1.1.1.100), encoded by BE64_RS01695 or BE64_RS18370. MetaNetX MNXR27634.
- 4-methyl-3-hydroxy-hexanoyl-ACP -> 4-methyl-trans-hex-2-enoyl-ACP + H2O in the cytosol. 4-methyl-3-hydroxy-hexanoyl-ACP hydro-lyase (EC 4.2.1.59), no gene assigned. MetaNetX MNXR27635.
- 4-methyl-trans-hex-2-enoyl-ACP + H+ + NADH -> 4-methyl-hexanoyl-ACP + NAD+ in the cytosol. 4-methyl-trans-hex-2-enoyl-ACPNAD+ oxidoreductase (A-specific) (EC 1.3.1.9), encoded by BE64_RS17260. MetaNetX MNXR27707.
- 4-methyl-hexanoyl-ACP + H+ + Malonyl-[acyl-carrier protein] -> 6-methyl-3-oxo-octanoyl-ACP + acyl carrier protein + CO2 in the cytosol. 4-methyl-hexanoyl-ACPmalonyl-[acyl-carrier-protein] C-acyltransferase (decarboxylating) (EC 2.3.1.41), encoded by BE64_RS18360 and BE64_RS18380. MetaNetX MNXR47555.
- 6-methyl-3-oxo-octanoyl-ACP + H+ + NADPH <-> 6-methyl-3-hydroxy-octanoyl-ACP + NADP+ in the cytosol. 6-methyl-3-oxo-octanoyl-ACPNADP+ oxidoreductase (EC 1.1.1.100), encoded by BE64_RS01695 or BE64_RS18370. MetaNetX MNXR27638.
- 6-methyl-3-hydroxy-octanoyl-ACP -> 6-methyl-trans-oct-2-enoyl-ACP + H2O in the cytosol. 6-methyl-3-hydroxy-octanoyl-ACP hydro-lyase (EC 4.2.1.59), no gene assigned. MetaNetX MNXR27639.
- 6-methyl-trans-oct-2-enoyl-ACP + H+ + NADH -> 6-methyl-octanoyl-ACP + NAD+ in the cytosol. 6-methyl-trans-oct-2-enoyl-ACPNAD+ oxidoreductase (A-specific) (EC 1.3.1.9), encoded by BE64_RS17260. MetaNetX MNXR27708.
- 6-methyl-octanoyl-ACP + H+ + Malonyl-[acyl-carrier protein] -> 8-methyl-3-oxo-decanoyl-ACP + acyl carrier protein + CO2 in the cytosol. 6-methyl-octanoyl-ACPmalonyl-[acyl-carrier-protein] C-acyltransferase (decarboxylating) (EC 2.3.1.41), encoded by BE64_RS18380 and BE64_RS18360. MetaNetX MNXR47556.
- 8-methyl-3-oxo-decanoyl-ACP + H+ + NADPH <-> 8-methyl-3-hydroxy-decanoyl-ACP + NADP+ in the cytosol. 8-methyl-3-oxo-decanoyl-ACPNADP+ oxidoreductase (EC 1.1.1.100), encoded by BE64_RS01695 or BE64_RS18370. MetaNetX MNXR27642.
- 8-methyl-3-hydroxy-decanoyl-ACP -> 8-methyl-trans-dec-2-enoyl-ACP + H2O in the cytosol. 8-methyl-3-hydroxy-decanoyl-ACP hydro-lyase (EC 4.2.1.59), no gene assigned. MetaNetX MNXR27643.
- 8-methyl-trans-dec-2-enoyl-ACP + H+ + NADH -> 8-methyl-decanoyl-ACP + NAD+ in the cytosol. 8-methyl-trans-dec-2-enoyl-ACPNAD+ oxidoreductase (A-specific) (EC 1.3.1.9), encoded by BE64_RS17260. MetaNetX MNXR27709.
- 8-methyl-decanoyl-ACP + H+ + Malonyl-[acyl-carrier protein] -> 10-methyl-3-oxo-dodecanoyl-ACP + acyl carrier protein + CO2 in the cytosol. 8-methyl-decanoyl-ACPmalonyl-[acyl-carrier-protein] C-acyltransferase (decarboxylating) (EC 2.3.1.41), encoded by BE64_RS18360 and BE64_RS18380. MetaNetX MNXR47557.
- 10-methyl-3-oxo-dodecanoyl-ACP + H+ + NADPH <-> 10-methyl-3-hydroxy-dodecanoyl-ACP + NADP+ in the cytosol. 10-methyl-3-oxo-dodecanoyl-ACPNADP+ oxidoreductase (EC 1.1.1.100), encoded by BE64_RS18370 or BE64_RS01695. MetaNetX MNXR27646.
- 10-methyl-3-hydroxy-dodecanoyl-ACP -> 10-methyl-trans-dodec-2-enoyl-ACP + H2O in the cytosol. 10-methyl-3-hydroxy-dodecanoyl-ACP hydro-lyase (EC 4.2.1.59), no gene assigned. MetaNetX MNXR27647.
- 10-methyl-trans-dodec-2-enoyl-ACP + H+ + NADH -> 10-methyl-dodecanoyl-ACP + NAD+ in the cytosol. 10-methyl-trans-dodec-2-enoyl-ACPNAD+ oxidoreductase (A-specific) (EC 1.3.1.9), encoded by BE64_RS17260. MetaNetX MNXR27710.
- 4-methyl-pentanoyl-ACP + H+ + Malonyl-[acyl-carrier protein] -> 6-methyl-3-oxo-heptanoyl-ACP + acyl carrier protein + CO2 in the cytosol. 4-methyl-pentanoyl-ACPmalonyl-[acyl-carrier-protein] C-acyltransferase (decarboxylating) (EC 2.3.1.41), encoded by BE64_RS18360 and BE64_RS18380. MetaNetX MNXR47569.
- 6-methyl-3-oxo-heptanoyl-ACP + H+ + NADPH <-> 6-methyl-3-hydroxy-heptanoyl-ACP + NADP+ in the cytosol. 6-methyl-3-oxo-heptanoyl-ACPNADP+ oxidoreductase (EC 1.1.1.100), encoded by BE64_RS18370 or BE64_RS01695. MetaNetX MNXR27688.
- Butyryl-ACP (n-C4:0ACP) + H+ + Malonyl-[acyl-carrier protein] -> 3-Oxohexanoyl-[acyl-carrier protein] + acyl carrier protein + CO2 in the cytosol. 3-oxoacyl-[acyl-carrier-protein] synthase (n-C6:0) (EC 2.3.1.41), encoded by (BE64_RS18380 and BE64_RS18360) or BE64_RS11580. MetaNetX MNXR81385.
- 3-Oxohexanoyl-[acyl-carrier protein] + H+ + NADPH <-> (R)-3-Hydroxyhexanoyl-[acyl-carrier protein] + NADP+ in the cytosol. 3-oxoacyl-[acyl-carrier-protein] reductase (n-C6:0) (EC 1.1.1.100), encoded by BE64_RS01695 or BE64_RS18370. MetaNetX MNXR68190.
- (R)-3-Hydroxyhexanoyl-[acyl-carrier protein] -> H2O + trans-Hex-2-enoyl-[acyl-carrier protein] in the cytosol. 3-hydroxyacyl-[acyl-carrier-protein] dehydratase (n-C6:0) (EC 4.2.1.59), no gene assigned. MetaNetX MNXR68177.
- H+ + NADH + trans-Hex-2-enoyl-[acyl-carrier protein] -> Hexanoyl-ACP (n-C6:0ACP) + NAD+ in the cytosol. enoyl-[acyl-carrier-protein] reductase (NADH) (n-C6:0) (EC 1.3.1.9), encoded by BE64_RS17260. MetaNetX MNXR68780.
- H+ + Hexanoyl-ACP (n-C6:0ACP) + Malonyl-[acyl-carrier protein] -> 3-Oxooctanoyl-[acyl-carrier protein] + acyl carrier protein + CO2 in the cytosol. 3-oxoacyl-[acyl-carrier-protein] synthase (n-C8:0) (EC 2.3.1.41), encoded by (BE64_RS18380 and BE64_RS18360) or BE64_RS11580. MetaNetX MNXR81386.
- 3-Oxooctanoyl-[acyl-carrier protein] + H+ + NADPH <-> (R)-3-Hydroxyoctanoyl-[acyl-carrier protein] + NADP+ in the cytosol. 3-oxoacyl-[acyl-carrier-protein] reductase (n-C8:0) (EC 1.1.1.100), encoded by BE64_RS01695 or BE64_RS18370. MetaNetX MNXR68191.
- (R)-3-Hydroxyoctanoyl-[acyl-carrier protein] -> H2O + trans-Oct-2-enoyl-[acyl-carrier protein] in the cytosol. 3-hydroxyacyl-[acyl-carrier-protein] dehydratase (n-C8:0) (EC 4.2.1.59), no gene assigned. MetaNetX MNXR68178.
- H+ + NADH + trans-Oct-2-enoyl-[acyl-carrier protein] -> NAD+ + Octanoyl-ACP (n-C8:0ACP) in the cytosol. enoyl-[acyl-carrier-protein] reductase (NADH) (n-C8:0) (EC 1.3.1.9), encoded by BE64_RS17260. MetaNetX MNXR68782.
- 6-methyl-heptanoyl-ACP + H+ + Malonyl-[acyl-carrier protein] -> 8-methyl-3-oxo-nonanoyl-ACP + acyl carrier protein + CO2 in the cytosol. 6-methyl-heptanoyl-ACPmalonyl-[acyl-carrier-protein] C-acyltransferase (decarboxylating) (EC 2.3.1.41), encoded by BE64_RS18360 and BE64_RS18380. MetaNetX MNXR47570.
- 8-methyl-3-oxo-nonanoyl-ACP + H+ + NADPH <-> 8-methyl-3-hydroxy-nonanoyl-ACP + NADP+ in the cytosol. 8-methyl-3-oxo-nonanoyl-ACPNADP+ oxidoreductase (EC 1.1.1.100), encoded by BE64_RS01695 or BE64_RS18370. MetaNetX MNXR27692.
- 8-methyl-nonanoyl-ACP + H+ + Malonyl-[acyl-carrier protein] -> 10-methyl-3-oxo-undecanoyl-ACP + acyl carrier protein + CO2 in the cytosol. 8-methyl-nonanoyl-ACPmalonyl-[acyl-carrier-protein] C-acyltransferase (decarboxylating) (EC 2.3.1.41), encoded by BE64_RS18360 and BE64_RS18380. MetaNetX MNXR47571.
- 10-methyl-3-oxo-undecanoyl-ACP + H+ + NADPH <-> 10-methyl-3-hydroxy-undecanoyl-ACP + NADP+ in the cytosol. 10-methyl-3-oxo-undecanoyl-ACPNADP+ oxidoreductase (EC 1.1.1.100), encoded by BE64_RS01695 or BE64_RS18370. MetaNetX MNXR27696.
- Acetyl-ACP + H+ + Malonyl-[acyl-carrier protein] -> acyl carrier protein + Acetoacetyl-ACP + CO2 in the cytosol. beta-ketoacyl-ACP synthase (EC 2.3.1.41), encoded by (BE64_RS18380 and BE64_RS18360) or BE64_RS11580. MetaNetX MNXR83172.
- Acetoacetyl-ACP + H+ + NADPH <-> (3R)-3-Hydroxyacyl-[acyl-carrier protein] + NADP+ in the cytosol. 3-oxoacyl-[acyl-carrier-protein] reductase (n-C4:0) (EC 1.1.1.100), encoded by BE64_RS18370 or BE64_RS01695. MetaNetX MNXR74285.
- (3R)-3-Hydroxyacyl-[acyl-carrier protein] -> But-2-enoyl-[acyl-carrier protein] + H2O in the cytosol. 3-hydroxyacyl-[acyl-carrier-protein] dehydratase (n-C4:0) (EC 4.2.1.59), no gene assigned. MetaNetX MNXR71008.
- But-2-enoyl-[acyl-carrier protein] + H+ + NADH -> Butyryl-ACP (n-C4:0ACP) + NAD+ in the cytosol. enoyl-[acyl-carrier-protein] reductase (NADH) (n-C4:0) (EC 1.3.1.9), encoded by BE64_RS17260.
- 12-methyl-trans-tridec-2-enoyl-ACP + H+ + NADH -> 12-methyl-tridecanoyl-ACP + NAD+ in the cytosol. 12-methyl-trans-tridec-2-enoyl-ACPNAD+ oxidoreductase (A-specific) (EC 1.3.1.9), encoded by BE64_RS17260. MetaNetX MNXR27723.
- 14-methyl-trans-pentadec-2-enoyl-ACP + H+ + NADH -> 14-methyl-pentadecanoyl-ACP + NAD+ in the cytosol. 14-methyl-trans-pentadec-2-enoyl-ACPNAD+ oxidoreductase (A-specific) (EC 1.3.1.9), encoded by BE64_RS17260. MetaNetX MNXR27724.
- 4-methyl-trans-pent-2-enoyl-ACP + H+ + NADH -> 4-methyl-pentanoyl-ACP + NAD+ in the cytosol. 4-methyl-trans-pent-2-enoyl-ACPNAD+ oxidoreductase (A-specific) (EC 1.3.1.9), encoded by BE64_RS17260. MetaNetX MNXR27719.
- 6-methyl-trans-hept-2-enoyl-ACP + H+ + NADH -> 6-methyl-heptanoyl-ACP + NAD+ in the cytosol. 6-methyl-trans-hept-2-enoyl-ACPNAD+ oxidoreductase (A-specific) (EC 1.3.1.9), encoded by BE64_RS17260. MetaNetX MNXR27720.
- 8-methyl-trans-non-2-enoyl-ACP + H+ + NADH -> 8-methyl-nonanoyl-ACP + NAD+ in the cytosol. 8-methyl-trans-non-2-enoyl-ACPNAD+ oxidoreductase (A-specific) (EC 1.3.1.9), encoded by BE64_RS17260. MetaNetX MNXR27721.
- 2-Methylprop-2-enoyl-CoA + H2O -> (S)-3-Hydroxyisobutyryl-CoA in the cytosol. 3-hydroxyacyl-CoA dehydratase (3-hydroxyisobutyryl-CoA) (EC 4.2.1.17), encoded by BE64_RS11500 or BE64_RS03795. MetaNetX MNXR32870.
- (R)-3-hydroxybutanoyl-CoA(4-) <-> crotonoyl-CoA(4-) + H2O in the cytosol. 3-hydroxyacyl-CoA ((R)-3-hydroxybutanoyl-CoA) (EC 4.2.1.55), encoded by BE64_RS01705. MetaNetX MNXR154.
- (S)-3-hydroxybutanoyl-CoA(4-) <-> crotonoyl-CoA(4-) + H2O in the cytosol. 3-hydroxyacyl-CoA dehydratase (3-hydroxybutanoyl-CoA) (EC 4.2.1.17), encoded by BE64_RS11500 or BE64_RS03795. MetaNetX MNXR1863.
- 2-methylcrotonoyl-CoA(4-) + H2O <-> (2S,3S)-3-hydroxy-2-methylbutanoyl-CoA(4-) in the cytosol. 2-Methylprop-2-enoyl-CoA (2-Methylbut-2-enoyl-CoA) (EC 4.2.1.17), encoded by BE64_RS03795 or BE64_RS11500. MetaNetX MNXR1873.
- (2S,3S)-3-hydroxy-2-methylbutanoyl-CoA(4-) + NAD+ <-> 2-methylacetoacetyl-CoA(4-) + H+ + NADH in the cytosol. 3-hydroxyacyl-CoA dehydrogenase (2-Methylacetoacetyl-CoA) (EC 1.1.1.35), encoded by ((BE64_RS03795 or BE64_RS11500) and unknown gene) or (BE64_RS03795 or BE64_RS11500). MetaNetX MNXR2909.
- ATP + CoA + tetradecanoate (n-C14:0) -> AMP + Diphosphate + Tetradecanoyl-CoA (n-C14:0CoA) in the cytosol. Fatty-Acid- Coenzyme A Ligase (Tetradecanoate) (EC 6.2.1.3), encoded by BE64_RS14625 or WP_001295492.1 or BE64_RS08335.
- ATP + CoA + Hexadecanoate (n-C16:0) -> AMP + Palmitoyl-CoA (n-C16:0CoA) + Diphosphate in the cytosol. C160 Fatty Acid Activation (EC 6.2.1.3), encoded by WP_001295492.1 or BE64_RS14625 or BE64_RS08335.
- ATP + CoA + Hexadecenoate (n-C16:1) <-> AMP + Hexadecenoyl-CoA (n-C16:1CoA) + Diphosphate in the cytosol. Fatty-Acid- Coenzyme A Ligase (Hexadecenoate), encoded by BE64_RS08335 or BE64_RS14625 or WP_001295492.1. MetaNetX MNXR99156.
- ATP + CoA + octadecanoate (n-C18:0) -> AMP + Diphosphate + Stearoyl-CoA (n-C18:0CoA) in the cytosol. C180 Fatty Acid Activation (EC 6.2.1.3), encoded by BE64_RS08335 or BE64_RS14625 or WP_001295492.1.
- ATP + CoA + octadecenoate (n-C18:1) -> AMP + Octadecenoyl-CoA (n-C18:1CoA) + Diphosphate in the cytosol. C181 Fatty Acid Activation (EC 6.2.1.3), encoded by BE64_RS14625 or WP_001295492.1 or BE64_RS08335.
- ATP + CoA + Fatty acid (Anteiso-C15:0) <-> fa4coa,Anteiso-C15:0 CoA Anteisopentadecanoyl-CoA + AMP + Diphosphate in the cytosol. fatty-acid--CoA ligase (ANTEISO15) (EC 6.2.1.3), encoded by BE64_RS08335 or BE64_RS14625 or WP_001295492.1. MetaNetX MNXR27602.
- ATP + CoA + Fatty acid (Anteiso-C17:0) <-> fa12coa,Anteiso-C17:0 CoA Anteisoheptadecanoyl-CoA + AMP + Diphosphate in the cytosol. fatty-acid--CoA ligase (ANTEISO17) (EC 6.2.1.3), encoded by BE64_RS08335 or BE64_RS14625 or WP_001295492.1. MetaNetX MNXR27605.
- ATP + CoA + Fatty acid (Iso-C14:0) <-> AMP + fa1coa,Iso-C14:0 CoA Isotetradecanoyl-CoA + Diphosphate in the cytosol. fatty-acid--CoA ligase (ISO14) (EC 6.2.1.3), encoded by WP_001295492.1 or BE64_RS14625 or BE64_RS08335. MetaNetX MNXR27601.
- ATP + CoA + Fatty acid (Iso-C15:0) <-> AMP + fa3coa,Iso-C15:0 CoA Isopentadecanoyl-CoA + Diphosphate in the cytosol. fatty-acid--CoA ligase (ISO15) (EC 6.2.1.3), encoded by BE64_RS08335 or BE64_RS14625 or WP_001295492.1. MetaNetX MNXR27603.
- ATP + CoA + Fatty acid (iso-C16:0) <-> AMP + fa6coa,Iso-C16:0 CoA Isohexadecanoyl-CoA + Diphosphate in the cytosol. fatty-acid--CoA ligase (ISO16) (EC 6.2.1.3), encoded by BE64_RS08335 or BE64_RS14625 or WP_001295492.1. MetaNetX MNXR27604.
- ATP + CoA + Fatty acid (Iso-C17:0) <-> AMP + fa11coa, Iso-C17:0 CoA Isoheptadecanoyl-CoA + Diphosphate in the cytosol. fatty-acid--CoA ligase (ISO17) (EC 6.2.1.3), encoded by WP_001295492.1 or BE64_RS14625 or BE64_RS08335. MetaNetX MNXR27606.
- Acetoacetyl-CoA + H+ + NADH <-> (S)-3-hydroxybutanoyl-CoA(4-) + NAD+ in the cytosol. 3-hydroxyacyl-CoA dehydrogenase (acetoacetyl-CoA) (EC 1.1.1.35), encoded by (unknown gene and (BE64_RS11500 or BE64_RS03795)) or (BE64_RS03795 or BE64_RS11500). MetaNetX MNXR2899.
- 3-Oxohexanoyl-CoA + H+ + NADH <-> (S)-3-Hydroxyhexanoyl-CoA + NAD+ in the cytosol. 3-hydroxyacyl-CoA dehydrogenase (3-oxohexanoyl-CoA) (EC 1.1.1.35), encoded by (unknown gene and (BE64_RS11500 or BE64_RS03795)) or (BE64_RS11500 or BE64_RS03795). MetaNetX MNXR2901.
- 3-Oxooctanoyl-CoA + H+ + NADH <-> (S)-3-Hydroxyoctanoyl-CoA + NAD+ in the cytosol. 3-hydroxyacyl-CoA dehydrogenase (3-oxooctanoyl-CoA) (EC 1.1.1.35), encoded by (unknown gene and (BE64_RS03795 or BE64_RS11500)) or (BE64_RS03795 or BE64_RS11500). MetaNetX MNXR2902.
- (S)-3-Hydroxyoctanoyl-CoA <-> H2O + trans-Oct-2-enoyl-CoA in the cytosol. 3-hydroxyacyl-CoA dehydratase (3-hydroxyoctanoyl-CoA) (EC 4.2.1.17), encoded by BE64_RS03795 or BE64_RS11500. MetaNetX MNXR1867.
- 3-Oxodecanoyl-CoA + H+ + NADH <-> (S)-3-Hydroxydecanoyl-CoA + NAD+ in the cytosol. 3-hydroxyacyl-CoA dehydrogenase (3-oxodecanoyl-CoA) (EC 1.1.1.35), encoded by (unknown gene and (BE64_RS11500 or BE64_RS03795)) or (BE64_RS11500 or BE64_RS03795). MetaNetX MNXR2903.
- (S)-3-Hydroxydecanoyl-CoA <-> trans-Dec-2-enoyl-CoA + H2O in the cytosol. 3-hydroxyacyl-CoA dehydratase (3-hydroxydecanoyl-CoA) (EC 4.2.1.17), encoded by BE64_RS11500 or BE64_RS03795. MetaNetX MNXR1868.
- 3-Oxododecanoyl-CoA + H+ + NADH <-> (S)-3-Hydroxydodecanoyl-CoA + NAD+ in the cytosol. 3-hydroxyacyl-CoA dehydrogenase (3-oxododecanoyl-CoA) (EC 1.1.1.35), encoded by ((BE64_RS11500 or BE64_RS03795) and unknown gene) or (BE64_RS03795 or BE64_RS11500). MetaNetX MNXR2904.
- (S)-3-Hydroxydodecanoyl-CoA <-> trans-Dodec-2-enoyl-CoA + H2O in the cytosol. 3-hydroxyacyl-CoA dehydratase (3-hydroxydodecanoyl-CoA) (EC 4.2.1.17), encoded by BE64_RS03795 or BE64_RS11500. MetaNetX MNXR1869.
- 3-Oxotetradecanoyl-CoA + H+ + NADH <-> (S)-3-Hydroxytetradecanoyl-CoA + NAD+ in the cytosol. 3-hydroxyacyl-CoA dehydrogenase (3-oxotetradecanoyl-CoA) (EC 1.1.1.35), encoded by (unknown gene and (BE64_RS11500 or BE64_RS03795)) or (BE64_RS03795 or BE64_RS11500). MetaNetX MNXR2905.
- (S)-3-Hydroxytetradecanoyl-CoA <-> H2O + trans-Tetradec-2-enoyl-CoA in the cytosol. 3-hydroxyacyl-CoA dehydratase (3-hydroxytetradecanoyl-CoA) (EC 4.2.1.17), encoded by BE64_RS11500 or BE64_RS03795. MetaNetX MNXR1870.
- 3-oxopalmitoyl-CoA(4-) + H+ + NADH <-> (S)-3-Hydroxyhexadecanoyl-CoA + NAD+ in the cytosol. 3-hydroxyacyl-CoA dehydrogenase (3-oxohexadecanoyl-CoA) (EC 1.1.1.35), encoded by (unknown gene and (BE64_RS03795 or BE64_RS11500)) or (BE64_RS03795 or BE64_RS11500). MetaNetX MNXR2906.
- (S)-3-Hydroxyhexadecanoyl-CoA <-> H2O + trans-Hexadec-2-enoyl-CoA in the cytosol. 3-hydroxyacyl-CoA dehydratase (3-hydroxyhexadecanoyl-CoA) (EC 4.2.1.17), encoded by BE64_RS03795 or BE64_RS11500. MetaNetX MNXR1871.
- (3S)-3-Hydroxyadipyl-CoA + NAD+ -> H+ + NADH + 3-Oxoadipyl-CoA in the cytosol. 3-hydroxyadipyl-CoA dehydrogenase (NADH) (EC 1.1.1.35), encoded by (unknown gene and (BE64_RS11500 or BE64_RS03795)) or (BE64_RS03795 or BE64_RS11500). MetaNetX MNXR60328.
- docosanoylcoa + H2O <-> CoA + Behenic acid + H+ in the cytosol. Palmitoyl Coenzyme A Hydrolase, encoded by WP_000419057.1 or BE64_RS12360 or BE64_RS22695. MetaNetX MNXR103463.
- H2O + tetracosanoyl-CoA (n-C24:0CoA) <-> CoA + H+ + lignocerate in the cytosol. Palmitoyl Coenzyme A Hydrolase (EC 3.1.2.2), encoded by BE64_RS22695 or WP_000419057.1 or BE64_RS12360.
- H2O + nervonyl coenzyme A <-> CoA + H+ + nervonate in the cytosol. RE3237, encoded by BE64_RS22695 or BE64_RS12360 or WP_000419057.1. MetaNetX MNXR103843.
- 11-cis-eicosenoyl-CoA + H2O <-> Eicosenoic acid + CoA + H+ in the cytosol. RE3238, encoded by BE64_RS22695 or BE64_RS12360 or WP_000419057.1. MetaNetX MNXR103844.
- cis-13-docosenoyl-CoA + H2O <-> CoA + docosenoic acid (C22:1) + H+ in the cytosol. RE3239, encoded by BE64_RS22695 or WP_000419057.1 or BE64_RS12360. MetaNetX MNXR103845.